# NAD Phosphorylation and Dephosphorylation (SMP0359869)

Organism: Hafnia alvei ATCC 51873
Category: Metabolite Pathway / Metabolic
Propagated by homology from SMP0002093

## Description
NAD kinase is required for converting NAD to NADP in various organisms such as groups of archaea, eubacteria and eukaryotes. For example, NAD kinase has shown its important role for the growth in Salmonella enterica and the importance in E.coli. NADP can be converted back to NAD via facilitation of alkaline phosphatase with water (hydroxylation).